One subsystem of AGORA2 Campylobacter jejuni jejuni ICDCCJ07004, a genome-scale metabolic model of Campylobacter jejuni jejuni ICDCCJ07004, version 2.01: 18 reactions and 4 genes.

1. Hydrolysis of L-alanyl-L-aspartate, EC 3.4.11.23
   L-alanyl-L-aspartate + H2O ⇌ L-alanine + L-aspartate  (cytosol)
   Genes: 6666666.58937.peg.1110 or 6666666.58937.peg.1826 or (6666666.58937.peg.1051 or 6666666.58937.peg.1050)
   MetaNetX MNXR63966

2. Hydrolysis of L-alanyl-L-glutamine, EC 3.4.11.23
   L-alanyl-L-glutamine + H2O ⇌ L-alanine + L-glutamine  (cytosol)
   Genes: 6666666.58937.peg.1110 or 6666666.58937.peg.1826 or (6666666.58937.peg.1051 or 6666666.58937.peg.1050)
   MetaNetX MNXR63967

3. Hydrolysis of L-alanyl-L-glutamate, EC 3.4.11.23
   L-alanyl-L-glutamate + H2O ⇌ L-alanine + L-glutamate  (cytosol)
   Genes: 6666666.58937.peg.1110 or 6666666.58937.peg.1826 or (6666666.58937.peg.1051 or 6666666.58937.peg.1050)
   MetaNetX MNXR46338

4. Hydrolysis of L-alanylglycine, EC 3.4.11.23
   L-alanylglycine + H2O ⇌ L-alanine + Glycine  (cytosol)
   Genes: 6666666.58937.peg.1110 or 6666666.58937.peg.1826 or (6666666.58937.peg.1051 or 6666666.58937.peg.1050)
   MetaNetX MNXR63968

5. Hydrolysis of L-alanyl-L-histidine, EC 3.4.11.23
   L-alanyl-L-histidine + H2O ⇌ L-alanine + L-histidine  (cytosol)
   Genes: 6666666.58937.peg.1110 or 6666666.58937.peg.1826 or (6666666.58937.peg.1051 or 6666666.58937.peg.1050)
   MetaNetX MNXR63969

6. Hydrolysis of L-alanyl-L-leucine, EC 3.4.11.23
   L-alanyl-L-leucine + H2O ⇌ L-alanine + L-leucine  (cytosol)
   Genes: 6666666.58937.peg.1110 or 6666666.58937.peg.1826 or (6666666.58937.peg.1051 or 6666666.58937.peg.1050)
   MetaNetX MNXR14387

7. Hydrolysis of L-alanyl-L-threonine, EC 3.4.11.23
   L-alanyl-L-threonine + H2O ⇌ L-alanine + L-threonine  (cytosol)
   Genes: 6666666.58937.peg.1110 or 6666666.58937.peg.1826 or (6666666.58937.peg.1051 or 6666666.58937.peg.1050)
   MetaNetX MNXR80879

8. Hydrolysis of L-methionyl-L-alanine, EC 3.4.11.23
   H2O + L-methionyl-L-alanine ⇌ L-alanine + L-methionine  (cytosol)
   Genes: 6666666.58937.peg.1826 or (6666666.58937.peg.1051 or 6666666.58937.peg.1050) or 6666666.58937.peg.1110
   MetaNetX MNXR80876

9. Hydrolysis of Glycyl-L-methionine, EC 3.4.11.23
   Glycyl-L-methionine + H2O ⇌ Glycine + L-methionine  (cytosol)
   Genes: 6666666.58937.peg.1110 or 6666666.58937.peg.1826 or (6666666.58937.peg.1051 or 6666666.58937.peg.1050)
   MetaNetX MNXR63965

10. Hydrolysis of Glycyl-L-asparagine, EC 3.4.11.23
   Glycyl-L-asparagine + H2O ⇌ L-asparagine + Glycine  (cytosol)
   Genes: 6666666.58937.peg.1110 or 6666666.58937.peg.1826 or (6666666.58937.peg.1051 or 6666666.58937.peg.1050)
   MetaNetX MNXR63971

11. Hydrolysis of Glycyl-L-aspartate, EC 3.4.11.23
   Glycyl-L-aspartate + H2O ⇌ L-aspartate + Glycine  (cytosol)
   Genes: 6666666.58937.peg.1110 or 6666666.58937.peg.1826 or (6666666.58937.peg.1051 or 6666666.58937.peg.1050)
   MetaNetX MNXR63975

12. Hydrolysis of Glycyl-L-glutamine, EC 3.4.11.23
   Glycyl-L-glutamine + H2O ⇌ L-glutamine + Glycine  (cytosol)
   Genes: 6666666.58937.peg.1110 or 6666666.58937.peg.1826 or (6666666.58937.peg.1051 or 6666666.58937.peg.1050)
   MetaNetX MNXR63972

13. Hydrolysis of Glycyl-L-glutamate, EC 3.4.11.23
   Glycyl-L-glutamate + H2O ⇌ L-glutamate + Glycine  (cytosol)
   Genes: 6666666.58937.peg.1110 or 6666666.58937.peg.1826 or (6666666.58937.peg.1051 or 6666666.58937.peg.1050)
   MetaNetX MNXR63973

14. Hydrolysis of Glycylleucine, EC 3.4.11.2
   Glycylleucine + H2O ⇌ Glycine + L-leucine  (cytosol)
   Genes: 6666666.58937.peg.1110 or 6666666.58937.peg.1826 or (6666666.58937.peg.1051 or 6666666.58937.peg.1050)
   MetaNetX MNXR100349

15. Hydrolysis of Glycylphenylalanine, EC 3.4.11.2
   Glycylphenylalanine + H2O ⇌ Glycine + L-phenylalanine  (cytosol)
   Genes: 6666666.58937.peg.1110 or 6666666.58937.peg.1826 or (6666666.58937.peg.1051 or 6666666.58937.peg.1050)
   MetaNetX MNXR100357

16. Hydrolysis of Prolylglycine, EC 3.4.13.18
   Glycylproline + H2O ⇌ Glycine + L-proline  (cytosol)
   Genes: 6666666.58937.peg.1110 or 6666666.58937.peg.1826 or (6666666.58937.peg.1051 or 6666666.58937.peg.1050)
   MetaNetX MNXR100360

17. Hydrolysis of Glycyl-L-tyrosine, EC 3.4.11.23
   Glycyl-L-tyrosine + H2O ⇌ Glycine + L-tyrosine  (cytosol)
   Genes: 6666666.58937.peg.1110 or 6666666.58937.peg.1826 or (6666666.58937.peg.1051 or 6666666.58937.peg.1050)
   MetaNetX MNXR29607

18. Gly-Cys aminopeptidase
   Gly-Cys + H2O → L-cysteine + Glycine  (cytosol)
   Genes: 6666666.58937.peg.1110 or 6666666.58937.peg.1826 or (6666666.58937.peg.1051 or 6666666.58937.peg.1050)
   MetaNetX MNXR29604

Subsystem: Peptide metabolism